One subsystem of output_orthofinder_from_ec042 (PaulineGHG/aucomana), a genome-scale metabolic model of an organism or community that the file does not name: 8 reactions and 16 genes.

- 2-oxoglutarate + CoA + NAD+ -> succinyl-CoA + CO2 + NADH in the cytosol. 2-oxoglutarate dehydrogenase complex, encoded by c0803.
- succinate + CoA + ATP <-> succinyl-CoA + ADP + phosphate in the cytosol. succinyl-CoA synthetase beta chain, encoded by c0805.
- (S)-malate <-> H2O + fumarate in the cytosol. fumarate hydratase class I, anaerobic, encoded by (c2003) or (c2004) or (c5127).
- (S)-malate + NAD+ <-> oxaloacetate + NADH + H+ in the cytosol. NAD-dependent malic enzyme, encoded by (c3991) or (c1912).
- acetyl-CoA + H2O + oxaloacetate -> citrate + CoA + H+ in the cytosol. citrate synthase, encoded by c0796.
- citrate <-> cis-aconitate + H2O in the cytosol. aconitate hydratase 1 (citrate hydro-lyase 1), encoded by (c0848) or (c1745) or (c0147).
- cis-aconitate + H2O <-> D-threo-isocitrate in the cytosol. cis-aconitate hydratase, encoded by (c0848) or (c1745) or (c0147).
- a ubiquinone + succinate -> an ubiquinol + fumarate in the cytosol. fumarate reductase, encoded by (c0801) or (c0798) or (c5242) or (c5241) or (c0802).

Subsystem: TCA cycle III (animals)